A KEGG organism pathway
Organism: Populus alba (white poplar) (Eukaryotes > Plants > Eudicots > Willow family)
Projected from a reference pathway through KEGG orthologs, so not all of it need apply to this organism.

## Reaction sequence 1
Step 1: Pyruvate => (S)-2-Acetolactate. (S)-2-Acetolactate + CO2 <=> 2 Pyruvate (R00226, EC 2.2.1.6). Catalysed by acetolactate synthase I/II/III large subunit: 118044670, 118057405; acetolactate synthase I/III small subunit: 118043135, 118055798, 118059612.
Step 2: (S)-2-Acetolactate <=> 3-Hydroxy-3-methyl-2-oxobutanoic acid (R05071, EC 1.1.1.86). Catalysed by ketol-acid reductoisomerase: 118031344, 118047303, 118056563.
Step 3: 3-Hydroxy-3-methyl-2-oxobutanoic acid => (R)-2,3-Dihydroxy-3-methylbutanoate. (R)-2,3-Dihydroxy-3-methylbutanoate + NADP+ <=> 3-Hydroxy-3-methyl-2-oxobutanoic acid + NADPH + H+ (R04440, EC 1.1.1.86). Catalysed by ketol-acid reductoisomerase: 118031344, 118047303, 118056563.
Alternative to steps 2-3: (S)-2-Acetolactate => (R)-2,3-Dihydroxy-3-methylbutanoate. (R)-2,3-Dihydroxy-3-methylbutanoate + NADP+ <=> (S)-2-Acetolactate + NADPH + H+ (R04439, EC 1.1.1.86). Catalysed by ketol-acid reductoisomerase: 118031344, 118047303, 118056563.
Step 4: (R)-2,3-Dihydroxy-3-methylbutanoate => 3-Methyl-2-oxobutanoic acid. (R)-2,3-Dihydroxy-3-methylbutanoate <=> 3-Methyl-2-oxobutanoic acid + H2O (R04441, EC 4.2.1.9). Catalysed by dihydroxy-acid dehydratase: 118054542, 118061432.
Step 5: 3-Methyl-2-oxobutanoic acid <=> L-Valine. L-Valine + 2-Oxoglutarate <=> 3-Methyl-2-oxobutanoic acid + L-Glutamate (R01214, EC 2.6.1.42). Catalysed by branched-chain amino acid aminotransferase: 118031393, 118048628, 118059055, 118063362.
Step 6: New starting compound: 2-Oxobutanoate => (S)-2-Aceto-2-hydroxybutanoate. Pyruvate + 2-Oxobutanoate <=> (S)-2-Aceto-2-hydroxybutanoate + CO2 (R08648, EC 2.2.1.6). Catalysed by acetolactate synthase I/II/III large subunit: 118044670, 118057405; acetolactate synthase I/III small subunit: 118043135, 118055798, 118059612.
Step 7: (S)-2-Aceto-2-hydroxybutanoate <=> (R)-3-Hydroxy-3-methyl-2-oxopentanoate (R05069, EC 1.1.1.86). Catalysed by ketol-acid reductoisomerase: 118031344, 118047303, 118056563.
Step 8: (R)-3-Hydroxy-3-methyl-2-oxopentanoate => (R)-2,3-Dihydroxy-3-methylpentanoate. (R)-2,3-Dihydroxy-3-methylpentanoate + NADP+ <=> (R)-3-Hydroxy-3-methyl-2-oxopentanoate + NADPH + H+ (R05068, EC 1.1.1.86). Catalysed by ketol-acid reductoisomerase: 118031344, 118047303, 118056563.
Step 9: (R)-2,3-Dihydroxy-3-methylpentanoate => (S)-3-Methyl-2-oxopentanoic acid. (R)-2,3-Dihydroxy-3-methylpentanoate <=> (S)-3-Methyl-2-oxopentanoic acid + H2O (R05070, EC 4.2.1.9). Catalysed by dihydroxy-acid dehydratase: 118054542, 118061432.
Step 10: (S)-3-Methyl-2-oxopentanoic acid <=> L-Isoleucine. L-Isoleucine + 2-Oxoglutarate <=> (S)-3-Methyl-2-oxopentanoic acid + L-Glutamate (R02199, EC 2.6.1.42). Catalysed by branched-chain amino acid aminotransferase: 118031393, 118048628, 118059055, 118063362.

## Reaction sequence 2
Step 1: L-Aspartate => 4-Phospho-L-aspartate. ATP + L-Aspartate <=> ADP + 4-Phospho-L-aspartate (R00480, EC 2.7.2.4). Catalysed by aspartate kinase: 118041782, 118043698; bifunctional aspartokinase / homoserine dehydrogenase 1: 118059377, 118061581.
Step 2: 4-Phospho-L-aspartate => L-Aspartate 4-semialdehyde. L-Aspartate 4-semialdehyde + Orthophosphate + NADP+ <=> 4-Phospho-L-aspartate + NADPH + H+ (R02291, EC 1.2.1.11). Catalysed by aspartate-semialdehyde dehydrogenase: 118054336.
Step 3: L-Aspartate 4-semialdehyde => (2S,4S)-4-Hydroxy-2,3,4,5-tetrahydrodipicolinate. L-Aspartate 4-semialdehyde + Pyruvate <=> (2S,4S)-4-Hydroxy-2,3,4,5-tetrahydrodipicolinate + H2O (R10147, EC 4.3.3.7). Catalysed by 4-hydroxy-tetrahydrodipicolinate synthase: 118041288, 118042240.
Step 4: (2S,4S)-4-Hydroxy-2,3,4,5-tetrahydrodipicolinate => 2,3,4,5-Tetrahydrodipicolinate. 2,3,4,5-Tetrahydrodipicolinate + NAD+ + H2O <=> (2S,4S)-4-Hydroxy-2,3,4,5-tetrahydrodipicolinate + NADH + H+ (R04198, EC 1.17.1.8). Catalysed by 4-hydroxy-tetrahydrodipicolinate reductase: 118029089, 118056090. Alternatively: 2,3,4,5-Tetrahydrodipicolinate + NADP+ + H2O <=> (2S,4S)-4-Hydroxy-2,3,4,5-tetrahydrodipicolinate + NADPH + H+ (R04199, EC 1.17.1.8). Catalysed by 4-hydroxy-tetrahydrodipicolinate reductase: 118029089, 118056090.
Step 5: 2,3,4,5-Tetrahydrodipicolinate => LL-2,6-Diaminoheptanedioate. LL-2,6-Diaminoheptanedioate + 2-Oxoglutarate <=> 2,3,4,5-Tetrahydrodipicolinate + L-Glutamate + H2O (R07613, EC 2.6.1.83). Catalysed by LL-diaminopimelate aminotransferase: 118029830, 118048621, 118049138, 118063140.
Step 6: LL-2,6-Diaminoheptanedioate <=> meso-2,6-Diaminoheptanedioate (R02735, EC 5.1.1.7). Catalysed by diaminopimelate epimerase: 118037526, 118048179.
Step 7: meso-2,6-Diaminoheptanedioate => L-Lysine. meso-2,6-Diaminoheptanedioate <=> L-Lysine + CO2 (R00451, EC 4.1.1.20). Catalysed by diaminopimelate decarboxylase: 118039727, 118058923.

## Reaction sequence 3
Step 1: 5-Phospho-alpha-D-ribose 1-diphosphate => 1-(5-Phospho-D-ribosyl)-ATP. 1-(5-Phospho-D-ribosyl)-ATP + Diphosphate <=> ATP + 5-Phospho-alpha-D-ribose 1-diphosphate (R01071, EC 2.4.2.17). Catalysed by ATP phosphoribosyltransferase: 118028875, 118038831.
Step 2: 1-(5-Phospho-D-ribosyl)-ATP => Phosphoribosyl-AMP. 1-(5-Phospho-D-ribosyl)-ATP + H2O <=> Phosphoribosyl-AMP + Diphosphate (R04035, EC 3.6.1.31). Catalysed by phosphoribosyl-AMP cyclohydrolase / phosphoribosyl-ATP pyrophosphohydrolase: 118043396.
Step 3: Phosphoribosyl-AMP => 5-(5-Phospho-D-ribosylaminoformimino)-1-(5-phosphoribosyl)-imidazole-4-carboxamide. Phosphoribosyl-AMP + H2O <=> 5-(5-Phospho-D-ribosylaminoformimino)-1-(5-phosphoribosyl)-imidazole-4-carboxamide (R04037, EC 3.5.4.19). Catalysed by phosphoribosyl-AMP cyclohydrolase / phosphoribosyl-ATP pyrophosphohydrolase: 118043396.
Step 4: 5-(5-Phospho-D-ribosylaminoformimino)-1-(5-phosphoribosyl)-imidazole-4-carboxamide <=> N-(5'-Phospho-D-1'-ribulosylformimino)-5-amino-1-(5''-phospho-D-ribosyl)-4-imidazolecarboxamide (R04640, EC 5.3.1.16). Catalysed by phosphoribosylformimino-5-aminoimidazole carboxamide ribotide isomerase: 118039626, 118049170.
Step 5: N-(5'-Phospho-D-1'-ribulosylformimino)-5-amino-1-(5''-phospho-D-ribosyl)-4-imidazolecarboxamide => D-erythro-1-(Imidazol-4-yl)glycerol 3-phosphate. N-(5'-Phospho-D-1'-ribulosylformimino)-5-amino-1-(5''-phospho-D-ribosyl)-4-imidazolecarboxamide + L-Glutamine <=> D-erythro-1-(Imidazol-4-yl)glycerol 3-phosphate + 1-(5'-Phosphoribosyl)-5-amino-4-imidazolecarboxamide + L-Glutamate (R04558, EC 4.3.2.10). Catalysed by imidazole glycerol-phosphate synthase: 118027689, 118047050.
Step 6: D-erythro-1-(Imidazol-4-yl)glycerol 3-phosphate => 3-(Imidazol-4-yl)-2-oxopropyl phosphate. D-erythro-1-(Imidazol-4-yl)glycerol 3-phosphate <=> 3-(Imidazol-4-yl)-2-oxopropyl phosphate + H2O (R03457, EC 4.2.1.19). Catalysed by imidazoleglycerol-phosphate dehydratase: 118046593, 118056015.
Step 7: 3-(Imidazol-4-yl)-2-oxopropyl phosphate => L-Histidinol phosphate. L-Histidinol phosphate + 2-Oxoglutarate <=> 3-(Imidazol-4-yl)-2-oxopropyl phosphate + L-Glutamate (R03243, EC 2.6.1.9). Catalysed by histidinol-phosphate aminotransferase: 118035524.
Step 8: L-Histidinol phosphate => L-Histidinol. L-Histidinol phosphate + H2O <=> L-Histidinol + Orthophosphate (R03013, EC 3.1.3.15). Catalysed by inositol-phosphate phosphatase / L-galactose 1-phosphate phosphatase / histidinol-phosphatase: 118058937.
Step 9: L-Histidinol => L-Histidinal. L-Histidinol + NAD+ <=> L-Histidinal + NADH + H+ (R03012, EC 1.1.1.23). Catalysed by histidinol dehydrogenase: 118029483, 118035898.
Step 10: L-Histidinal => L-Histidine. L-Histidinal + H2O + NAD+ <=> L-Histidine + NADH + H+ (R01163, EC 1.1.1.23). Catalysed by histidinol dehydrogenase: 118029483, 118035898.

## Reaction sequence 4
Step 1: Phosphoenolpyruvate + D-Erythrose 4-phosphate => 2-Dehydro-3-deoxy-D-arabino-heptonate 7-phosphate. Phosphoenolpyruvate + D-Erythrose 4-phosphate + H2O <=> 2-Dehydro-3-deoxy-D-arabino-heptonate 7-phosphate + Orthophosphate (R01826, EC 2.5.1.54). Catalysed by 3-deoxy-7-phosphoheptulonate synthase: 118031335, 118031610, 118039174, 118050456.
Step 2: 2-Dehydro-3-deoxy-D-arabino-heptonate 7-phosphate => 3-Dehydroquinate. 2-Dehydro-3-deoxy-D-arabino-heptonate 7-phosphate <=> 3-Dehydroquinate + Orthophosphate (R03083, EC 4.2.3.4). Catalysed by 3-dehydroquinate synthase: 118029870.
Step 3: 3-Dehydroquinate => 3-Dehydroshikimate. 3-Dehydroquinate <=> 3-Dehydroshikimate + H2O (R03084, EC 4.2.1.10). Catalysed by 3-dehydroquinate dehydratase / shikimate dehydrogenase: 118034565, 118041425, 118051420, 118053225, 118053226.
Step 4: 3-Dehydroshikimate => Shikimate. Shikimate + NADP+ <=> 3-Dehydroshikimate + NADPH + H+ (R02413, EC 1.1.1.25). Catalysed by 3-dehydroquinate dehydratase / shikimate dehydrogenase: 118034565, 118041425, 118051420, 118053225, 118053226.
Step 5: Shikimate => Shikimate 3-phosphate. ATP + Shikimate <=> ADP + Shikimate 3-phosphate (R02412, EC 2.7.1.71). Catalysed by shikimate kinase: 118039225, 118043603, 118051942.
Step 6: Shikimate 3-phosphate => 5-O-(1-Carboxyvinyl)-3-phosphoshikimate. Phosphoenolpyruvate + Shikimate 3-phosphate <=> Orthophosphate + 5-O-(1-Carboxyvinyl)-3-phosphoshikimate (R03460, EC 2.5.1.19). Catalysed by 3-phosphoshikimate 1-carboxyvinyltransferase: 118041316, 118042219.
Step 7: 5-O-(1-Carboxyvinyl)-3-phosphoshikimate => Chorismate. 5-O-(1-Carboxyvinyl)-3-phosphoshikimate <=> Chorismate + Orthophosphate (R01714, EC 4.2.3.5). Catalysed by chorismate synthase: 118052438, 118059973.

## Reaction sequence 5 (genes listed for only part of it)
Step 1: L-Aspartate => 4-Phospho-L-aspartate. Reaction R00480 (118041782, 118043698, 118059377, 118061581), as in step 1 of reaction sequence 2.
Step 2: 4-Phospho-L-aspartate => L-Aspartate 4-semialdehyde. Reaction R02291 (118054336), as in step 2 of reaction sequence 2.
Step 3: L-Aspartate 4-semialdehyde => L-Homoserine. L-Homoserine + NAD+ <=> L-Aspartate 4-semialdehyde + NADH + H+ (R01773, EC 1.1.1.3). Catalysed by bifunctional aspartokinase / homoserine dehydrogenase 1: 118059377, 118061581. Alternatively: L-Homoserine + NADP+ <=> L-Aspartate 4-semialdehyde + NADPH + H+ (R01775, EC 1.1.1.3). Catalysed by bifunctional aspartokinase / homoserine dehydrogenase 1: 118059377, 118061581.
Step 4: L-Homoserine => O-Succinyl-L-homoserine. Reaction R01777. No gene is listed for this step.
Step 5: O-Succinyl-L-homoserine => L-Cystathionine. Reaction R03260. No gene is listed for this step.
Step 6: From the product of step 3: L-Homoserine => O-Phospho-L-homoserine. ATP + L-Homoserine <=> ADP + O-Phospho-L-homoserine (R01771, EC 2.7.1.39). Catalysed by homoserine kinase: 118032288, 118038891.
Step 7: O-Phospho-L-homoserine => L-Cystathionine. O-Phospho-L-homoserine + L-Cysteine <=> L-Cystathionine + Orthophosphate (R13363, EC 2.5.1.160). Catalysed by plant cystathionine gamma-synthase: 118049527.
Step 8: L-Cystathionine => L-Homocysteine. L-Cystathionine + H2O <=> L-Homocysteine + Ammonia + Pyruvate (R01286, EC 4.4.1.13). Catalysed by cysteine-S-conjugate beta-lyase: 118033259.
Step 9: L-Homocysteine => L-Methionine. 5-Methyltetrahydropteroyltri-L-glutamate + L-Homocysteine <=> Tetrahydropteroyltri-L-glutamate + L-Methionine (R04405, EC 2.1.1.14). Catalysed by 5-methyltetrahydropteroyltriglutamate--homocysteine methyltransferase: 118027772, 118036391, 118045542, 118059972.

## Reaction sequence 6
Step 1: Chorismate => Anthranilate. Chorismate + Ammonia <=> Anthranilate + Pyruvate + H2O (R00985, EC 4.1.3.27). Catalysed by anthranilate synthase component I: 118035213, 118043328; anthranilate synthase component II: 118046471, 118054543. Alternatively: Chorismate + L-Glutamine <=> Anthranilate + Pyruvate + L-Glutamate (R00986, EC 4.1.3.27). Catalysed by anthranilate synthase component I: 118035213, 118043328; anthranilate synthase component II: 118046471, 118054543.
Step 2: Anthranilate => N-(5-Phospho-D-ribosyl)anthranilate. N-(5-Phospho-D-ribosyl)anthranilate + Diphosphate <=> Anthranilate + 5-Phospho-alpha-D-ribose 1-diphosphate (R01073, EC 2.4.2.18). Catalysed by anthranilate phosphoribosyltransferase: 118044892.
Step 3: N-(5-Phospho-D-ribosyl)anthranilate <=> 1-(2-Carboxyphenylamino)-1-deoxy-D-ribulose 5-phosphate (R03509, EC 5.3.1.24). Catalysed by phosphoribosylanthranilate isomerase: 118055845, 118060700.
Step 4: 1-(2-Carboxyphenylamino)-1-deoxy-D-ribulose 5-phosphate => Indoleglycerol phosphate. 1-(2-Carboxyphenylamino)-1-deoxy-D-ribulose 5-phosphate <=> Indoleglycerol phosphate + CO2 + H2O (R03508, EC 4.1.1.48). Catalysed by indole-3-glycerol phosphate synthase: 118045059.
Step 5: Indoleglycerol phosphate => L-Tryptophan. L-Serine + Indoleglycerol phosphate <=> L-Tryptophan + D-Glyceraldehyde 3-phosphate + H2O (R02722, EC 4.2.1.20). Catalysed by tryptophan synthase alpha chain: 118049304, 118062233; tryptophan synthase beta chain: 118035846, 118040971, 118047433; tryptophan synthase beta chain: 118029710.

## Reaction sequence 7
Step 1: L-Glutamate => N-Acetyl-L-glutamate. Acetyl-CoA + L-Glutamate <=> CoA + N-Acetyl-L-glutamate (R00259, EC 2.3.1.1). Catalysed by glutamate N-acetyltransferase / amino-acid N-acetyltransferase: 118031177, 118042506; amino-acid N-acetyltransferase: 118037283, 118050511.
Step 2: N-Acetyl-L-glutamate => N-Acetyl-L-glutamate 5-phosphate. ATP + N-Acetyl-L-glutamate <=> ADP + N-Acetyl-L-glutamate 5-phosphate (R02649, EC 2.7.2.8). Catalysed by acetylglutamate kinase: 118055713, 118059456.
Step 3: N-Acetyl-L-glutamate 5-phosphate => N-Acetyl-L-glutamate 5-semialdehyde. N-Acetyl-L-glutamate 5-semialdehyde + Orthophosphate + NADP+ <=> N-Acetyl-L-glutamate 5-phosphate + NADPH + H+ (R03443, EC 1.2.1.38). Catalysed by N-acetyl-gamma-glutamyl-phosphate reductase: 118050716.
Step 4: N-Acetyl-L-glutamate 5-semialdehyde => N-Acetylornithine. N-Acetylornithine + 2-Oxoglutarate <=> N-Acetyl-L-glutamate 5-semialdehyde + L-Glutamate (R02283, EC 2.6.1.11). Catalysed by acetylornithine aminotransferase: 118048716, 118054083.
Step 5: N-Acetylornithine => L-Ornithine. N-Acetylornithine + H2O <=> Acetate + L-Ornithine (R00669, EC 3.5.1.14, 3.5.1.16). Catalysed by acetylornithine deacetylase: 118039274, 118051739; aminoacylase: 118032276, 118038880, 118040921, 118040930. Alternatively: N-Acetylornithine + L-Glutamate <=> L-Ornithine + N-Acetyl-L-glutamate (R02282, EC 2.3.1.35). Catalysed by glutamate N-acetyltransferase / amino-acid N-acetyltransferase: 118031177, 118042506.

## Reaction sequence 8
Step 1: Glycerone phosphate <=> D-Glyceraldehyde 3-phosphate. D-Glyceraldehyde 3-phosphate <=> Glycerone phosphate (R01015, EC 5.3.1.1). Catalysed by triosephosphate isomerase (TIM): 118028015, 118040503, 118052289, 118053720, 118058775, 118059717.
Step 2: D-Glyceraldehyde 3-phosphate <=> 3-Phospho-D-glyceroyl phosphate. D-Glyceraldehyde 3-phosphate + Orthophosphate + NAD+ <=> 3-Phospho-D-glyceroyl phosphate + NADH + H+ (R01061, EC 1.2.1.12). Catalysed by glyceraldehyde 3-phosphate dehydrogenase (phosphorylating): 118042841, 118043079, 118044736, 118048822, 118053494, 118055744, 118057607.
Step 3: 3-Phospho-D-glyceroyl phosphate <=> 3-Phospho-D-glycerate. ATP + 3-Phospho-D-glycerate <=> ADP + 3-Phospho-D-glyceroyl phosphate (R01512, EC 2.7.2.3). Catalysed by phosphoglycerate kinase: 118043073, 118043074, 118045925, 118055740, 118055741.
Step 4: 3-Phospho-D-glycerate <=> 2-Phospho-D-glycerate. 2-Phospho-D-glycerate <=> 3-Phospho-D-glycerate (R01518, EC 5.4.2.11, 5.4.2.12). Catalysed by 2,3-bisphosphoglycerate-dependent phosphoglycerate mutase: 118030446, 118032600, 118049155; 2,3-bisphosphoglycerate-independent phosphoglycerate mutase: 118047221, 118048237; 2,3-bisphosphoglycerate-dependent phosphoglycerate mutase: 118047883.
Step 5: 2-Phospho-D-glycerate <=> Phosphoenolpyruvate. 2-Phospho-D-glycerate <=> Phosphoenolpyruvate + H2O (R00658, EC 4.2.1.11). Catalysed by enolase 1/2/3: 118030200, 118035243, 118048201, 118056356.
Step 6: Phosphoenolpyruvate => Pyruvate. ATP + Pyruvate <=> ADP + Phosphoenolpyruvate (R00200, EC 2.7.1.40). Catalysed by pyruvate kinase: 118030498, 118032735, 118033422, 118036397, 118039292, 118044385, 118045126, 118048195, 118051762, 118056635, 118056718, 118059071, 118059864, 118060219, 118061512, 118062586.

## Reaction sequence 9
Step 1: D-Fructose 6-phosphate + D-Glyceraldehyde 3-phosphate <=> D-Erythrose 4-phosphate + D-Xylulose 5-phosphate (R01067, EC 2.2.1.1). Catalysed by transketolase: 118041315, 118042218, 118059789.
Step 2: D-Erythrose 4-phosphate + D-Fructose 6-phosphate <=> Sedoheptulose 7-phosphate + D-Glyceraldehyde 3-phosphate. Sedoheptulose 7-phosphate + D-Glyceraldehyde 3-phosphate <=> D-Erythrose 4-phosphate + D-Fructose 6-phosphate (R08575, EC 2.2.1.2). Catalysed by transaldolase: 118035986, 118042699, 118054409.
Step 3: Sedoheptulose 7-phosphate + D-Glyceraldehyde 3-phosphate <=> D-Ribose 5-phosphate + D-Xylulose 5-phosphate (R01641, EC 2.2.1.1). Catalysed by transketolase: 118041315, 118042218, 118059789.
Step 4: D-Xylulose 5-phosphate <=> D-Ribulose 5-phosphate. D-Ribulose 5-phosphate <=> D-Xylulose 5-phosphate (R01529, EC 5.1.3.1). Catalysed by ribulose-phosphate 3-epimerase: 118033380, 118063477.
Step 5: D-Ribulose 5-phosphate <=> D-Ribose 5-phosphate. D-Ribose 5-phosphate <=> D-Ribulose 5-phosphate (R01056, EC 5.3.1.6). Catalysed by ribose 5-phosphate isomerase A: 118039867, 118040787, 118044052, 118045334, 118046356, 118051518, 118053109, 118053110.

## Reaction sequence 10
Step 1: Oxaloacetate + Acetyl-CoA => Citrate. Citrate + CoA <=> Acetyl-CoA + H2O + Oxaloacetate (R00351, EC 2.3.3.1). Catalysed by citrate synthase: 118041821, 118045628, 118045907.
Step 2: Citrate => Isocitrate. Citrate <=> cis-Aconitate + H2O (R01325, EC 4.2.1.3). Catalysed by aconitate hydratase: 118029900, 118030570, 118040387, 118042678. Then: Isocitrate <=> cis-Aconitate + H2O (R01900, EC 4.2.1.3). Catalysed by aconitate hydratase: 118029900, 118030570, 118040387, 118042678. Alternatively: Citrate <=> Isocitrate (R01324, EC 4.2.1.3). Catalysed by aconitate hydratase: 118029900, 118030570, 118040387, 118042678.
Step 3: Isocitrate => 2-Oxoglutarate. Isocitrate + NADP+ <=> Oxalosuccinate + NADPH + H+ (R01899, EC 1.1.1.42). Catalysed by isocitrate dehydrogenase: 118030270, 118036894, 118037132, 118043115, 118055773. Then: Oxalosuccinate <=> 2-Oxoglutarate + CO2 (R00268, EC 1.1.1.42). Catalysed by isocitrate dehydrogenase: 118030270, 118036894, 118037132, 118043115, 118055773. Alternatively: Isocitrate + NADP+ <=> 2-Oxoglutarate + CO2 + NADPH + H+ (R00267, EC 1.1.1.42). Catalysed by isocitrate dehydrogenase: 118030270, 118036894, 118037132, 118043115, 118055773. Alternatively: Isocitrate + NAD+ <=> 2-Oxoglutarate + CO2 + NADH + H+ (R00709, EC 1.1.1.41). Catalysed by isocitrate dehydrogenase (NAD+): 118029965, 118032311, 118038911, 118045567, 118045920, 118048309.

## Reaction sequence 11
Step 1: Chorismate <=> Prephenate (R01715, EC 5.4.99.5). Catalysed by chorismate mutase: 118042990, 118049546, 118051123.
Step 2: Prephenate => L-Arogenate. Oxaloacetate + L-Arogenate <=> L-Aspartate + Prephenate (R01731, EC 2.6.1.78). Catalysed by bifunctional aspartate aminotransferase and glutamate/aspartate-prephenate aminotransferase: 118031765, 118043552. Alternatively: L-Arogenate + 2-Oxoglutarate <=> Prephenate + L-Glutamate (R07276, EC 2.6.1.79). Catalysed by bifunctional aspartate aminotransferase and glutamate/aspartate-prephenate aminotransferase: 118031765, 118043552.
Step 3: L-Arogenate => L-Phenylalanine. L-Arogenate <=> L-Phenylalanine + H2O + CO2 (R00691, EC 4.2.1.51, 4.2.1.91). Catalysed by arogenate/prephenate dehydratase: 118039677, 118045514, 118058959, 118059708, 118061072.

## Reaction sequence 12
Step 1: 3-Phospho-D-glycerate <=> 3-Phosphonooxypyruvate. 3-Phospho-D-glycerate + NAD+ <=> 3-Phosphonooxypyruvate + NADH + H+ (R01513, EC 1.1.1.95). Catalysed by D-3-phosphoglycerate dehydrogenase / 2-oxoglutarate reductase: 118035741, 118036215, 118045076, 118055424, 118059174, 118060172.
Step 2: 3-Phosphonooxypyruvate <=> O-Phospho-L-serine. O-Phospho-L-serine + 2-Oxoglutarate <=> 3-Phosphonooxypyruvate + L-Glutamate (R04173, EC 2.6.1.52). Catalysed by phosphoserine aminotransferase: 118029960.
Step 3: O-Phospho-L-serine => L-Serine. O-Phospho-L-serine + H2O <=> L-Serine + Orthophosphate (R00582, EC 3.1.3.3). Catalysed by phosphoserine phosphatase: 118029022.

## Reaction sequence 13
Step 1: L-Glutamate => L-Glutamyl 5-phosphate. ATP + L-Glutamate <=> ADP + L-Glutamyl 5-phosphate (R00239, EC 2.7.2.11). Catalysed by delta-1-pyrroline-5-carboxylate synthetase: 118052256, 118059673.
Step 2: L-Glutamyl 5-phosphate => L-Glutamate 5-semialdehyde. L-Glutamate 5-semialdehyde + Orthophosphate + NADP+ <=> L-Glutamyl 5-phosphate + NADPH + H+ (R03313, EC 1.2.1.41). Catalysed by delta-1-pyrroline-5-carboxylate synthetase: 118052256, 118059673.
Step 3: L-Glutamate 5-semialdehyde => (S)-1-Pyrroline-5-carboxylate. L-Glutamate 5-semialdehyde <=> (S)-1-Pyrroline-5-carboxylate + H2O (R03314). Non-enzymatic.
Step 4: (S)-1-Pyrroline-5-carboxylate => L-Proline. L-Proline + NADP+ <=> (S)-1-Pyrroline-5-carboxylate + NADPH + H+ (R01251, EC 1.5.1.2). Catalysed by pyrroline-5-carboxylate reductase: 118053049, 118053139.

## Reaction sequence 14
Step 1: Carbamoyl phosphate + L-Ornithine => L-Citrulline. Carbamoyl phosphate + L-Ornithine <=> Orthophosphate + L-Citrulline (R01398, EC 2.1.3.3). Catalysed by ornithine carbamoyltransferase: 118062126.
Step 2: L-Citrulline + L-Aspartate => N-(L-Arginino)succinate. ATP + L-Citrulline + L-Aspartate <=> AMP + Diphosphate + N-(L-Arginino)succinate (R01954, EC 6.3.4.5). Catalysed by argininosuccinate synthase: 118045211, 118060082.
Step 3: N-(L-Arginino)succinate => L-Arginine + Fumarate. N-(L-Arginino)succinate <=> Fumarate + L-Arginine (R01086, EC 4.3.2.1). Catalysed by argininosuccinate lyase: 118031545.

## Reaction sequence 15
Step 1: L-Serine => O-Acetyl-L-serine. L-Serine + Acetyl-CoA <=> O-Acetyl-L-serine + CoA (R00586, EC 2.3.1.30). Catalysed by serine O-acetyltransferase: 118029962, 118035444, 118056282, 118056896.
Step 2: O-Acetyl-L-serine + Hydrogen sulfide => L-Cysteine. O-Acetyl-L-serine + Hydrogen sulfide <=> L-Cysteine + Acetate (R00897, EC 2.5.1.47). Catalysed by cysteine synthase: 118050359, 118051379, 118051380, 118051382, 118051383, 118053301, 118053302, 118056884; L-3-cyanoalanine synthase/ cysteine synthase: 118041630, 118057778.

## Reaction sequence 16
Step 1: Chorismate => Prephenate. Reaction R01715 (118042990, 118049546, 118051123), as in step 1 of reaction sequence 11.
Step 2: Prephenate => Phenylpyruvate. Prephenate <=> Phenylpyruvate + H2O + CO2 (R01373, EC 4.2.1.51, 4.2.1.91). Catalysed by arogenate/prephenate dehydratase: 118039677, 118045514, 118058959, 118059708, 118061072.
Step 3: Phenylpyruvate => L-Phenylalanine. L-Phenylalanine + 2-Oxoglutarate <=> Phenylpyruvate + L-Glutamate (R00694, EC 2.6.1.1, 2.6.1.9). Catalysed by aspartate aminotransferase, chloroplastic: 118050194, 118051095; histidinol-phosphate aminotransferase: 118035524; aspartate aminotransferase, cytoplasmic: 118051656, 118053496, 118053497; aspartate aminotransferase, mitochondrial: 118035627, 118041806, 118048142; bifunctional aspartate aminotransferase and glutamate/aspartate-prephenate aminotransferase: 118031765, 118043552.

## Reaction sequence 17 (genes listed for only part of it)
Step 1: Pyruvate => (R)-2-Methylmalate. Reaction R07399. No gene is listed for this step.
Step 2: (R)-2-Methylmalate => 2-Methylmaleate. (R)-2-Methylmalate <=> 2-Methylmaleate + H2O (R03896, EC 4.2.1.35). Catalysed by 3-isopropylmalate/(R)-2-methylmalate dehydratase large subunit: 118048907, 118057785; 3-isopropylmalate/(R)-2-methylmalate dehydratase small subunit: 118028630.
Step 3: 2-Methylmaleate => D-erythro-3-Methylmalate. 2-Methylmaleate + H2O <=> D-erythro-3-Methylmalate (R03898, EC 4.2.1.35). Catalysed by 3-isopropylmalate/(R)-2-methylmalate dehydratase large subunit: 118048907, 118057785; 3-isopropylmalate/(R)-2-methylmalate dehydratase small subunit: 118028630.
Step 4: D-erythro-3-Methylmalate => 2-Oxobutanoate. 2-Oxobutanoate + CO2 + NADH + H+ <=> D-erythro-3-Methylmalate + NAD+ (R00994, EC 1.1.1.85). Catalysed by 3-isopropylmalate dehydrogenase: 118046204.

## Further reactions
N-Acetyl-L-citrulline => L-Citrulline. N-Acetyl-L-citrulline + H2O <=> Acetate + L-Citrulline (R09107, EC 3.5.1.16). Catalysed by acetylornithine deacetylase: 118039274, 118051739.
L-Threonine => 2-Oxobutanoate. L-Threonine <=> 2-Oxobutanoate + Ammonia (R00996, EC 4.3.1.19). Catalysed by threonine dehydratase: 118048186, 118048187.
L-Methionine => S-Adenosyl-L-methionine. Orthophosphate + Diphosphate + S-Adenosyl-L-methionine <=> ATP + L-Methionine + H2O (R00177, EC 2.5.1.6). Catalysed by S-adenosylmethionine synthetase: 118041108, 118043267, 118044505, 118048341, 118060890, 118062408.
L-Arginine => L-Ornithine + Urea. L-Arginine + H2O <=> L-Ornithine + Urea (R00551, EC 3.5.3.1). Catalysed by arginase: 118041321, 118042217.
O-Phospho-L-homoserine => L-Threonine. O-Phospho-L-homoserine + H2O <=> L-Threonine + Orthophosphate (R01466, EC 4.2.3.1). Catalysed by threonine synthase: 118040879, 118055651.
D-Fructose 6-phosphate <=> D-Fructose 1,6-bisphosphate. ATP + D-Fructose 6-phosphate <=> ADP + D-Fructose 1,6-bisphosphate (R00756, EC 2.7.1.11). Catalysed by 6-phosphofructokinase 1: 118030646, 118036616, 118048014, 118049116, 118054168, 118063171.
D-Fructose 1,6-bisphosphate <=> D-Glyceraldehyde 3-phosphate. D-Fructose 1,6-bisphosphate <=> Glycerone phosphate + D-Glyceraldehyde 3-phosphate (R01068, EC 4.1.2.13). Catalysed by fructose-bisphosphate aldolase, class I: 118029467, 118037650, 118039694, 118039882, 118049051, 118050602, 118051590, 118057892, 118058968, 118063117.
3-(4-Hydroxyphenyl)pyruvate => L-Tyrosine. L-Tyrosine + 2-Oxoglutarate <=> 3-(4-Hydroxyphenyl)pyruvate + L-Glutamate (R00734, EC 2.6.1.1, 2.6.1.9). Catalysed by aspartate aminotransferase, chloroplastic: 118050194, 118051095; histidinol-phosphate aminotransferase: 118035524; aspartate aminotransferase, cytoplasmic: 118051656, 118053496, 118053497; aspartate aminotransferase, mitochondrial: 118035627, 118041806, 118048142; bifunctional aspartate aminotransferase and glutamate/aspartate-prephenate aminotransferase: 118031765, 118043552.
L-Arogenate => L-Tyrosine. L-Arogenate + NADP+ <=> L-Tyrosine + CO2 + NADPH + H+ (R00733, EC 1.3.1.78). Catalysed by arogenate dehydrogenase (NADP+), plant: 118032618, 118040895, 118055900.
D-Ribose 5-phosphate => 5-Phospho-alpha-D-ribose 1-diphosphate. ATP + D-Ribose 5-phosphate <=> AMP + 5-Phospho-alpha-D-ribose 1-diphosphate (R01049, EC 2.7.6.1). Catalysed by ribose-phosphate pyrophosphokinase: 118039294, 118045239, 118051765.
3-Methyl-2-oxobutanoic acid => alpha-Isopropylmalate. alpha-Isopropylmalate + CoA <=> Acetyl-CoA + 3-Methyl-2-oxobutanoic acid + H2O (R01213, EC 2.3.3.13). Catalysed by 2-isopropylmalate synthase: 118039386.
alpha-Isopropylmalate => (2R,3S)-3-Isopropylmalate. (2R,3S)-3-Isopropylmalate <=> alpha-Isopropylmalate (R10170, EC 4.2.1.33). Catalysed by 3-isopropylmalate/(R)-2-methylmalate dehydratase large subunit: 118048907, 118057785; 3-isopropylmalate/(R)-2-methylmalate dehydratase small subunit: 118028630.
(2R,3S)-3-Isopropylmalate => 4-Methyl-2-oxopentanoate. (2R,3S)-3-Isopropylmalate + NAD+ <=> 4-Methyl-2-oxopentanoate + CO2 + NADH + H+ (R10052, EC 1.1.1.85). Catalysed by 3-isopropylmalate dehydrogenase: 118046204.
L-Aspartate <=> Oxaloacetate. L-Aspartate + 2-Oxoglutarate <=> Oxaloacetate + L-Glutamate (R00355, EC 2.6.1.1). Catalysed by aspartate aminotransferase, chloroplastic: 118050194, 118051095; aspartate aminotransferase, cytoplasmic: 118051656, 118053496, 118053497; aspartate aminotransferase, mitochondrial: 118035627, 118041806, 118048142.
L-Aspartate => L-Asparagine. ATP + L-Aspartate + L-Glutamine + H2O <=> AMP + Diphosphate + L-Asparagine + L-Glutamate (R00578, EC 6.3.5.4). Catalysed by asparagine synthase (glutamine-hydrolysing): 118027584, 118031588, 118055612.
L-Glutamate => L-Glutamine. ATP + L-Glutamate + Ammonia <=> ADP + Orthophosphate + L-Glutamine (R00253, EC 6.3.1.2). Catalysed by glutamine synthetase: 118028814, 118034551, 118044297, 118049445, 118049724, 118050942, 118057048, 118061105.
L-Threonine <=> Glycine. L-Threonine <=> Glycine + Acetaldehyde (R00751, EC 4.1.2.48). Catalysed by threonine aldolase: 118044062, 118050643.
Glycine <=> L-Serine. 5,10-Methylenetetrahydrofolate + Glycine + H2O <=> Tetrahydrofolate + L-Serine (R00945, EC 2.1.2.1). Catalysed by glycine hydroxymethyltransferase: 118029336, 118030822, 118031297, 118041724, 118042329, 118045124, 118048709, 118055210, 118060215.
L-Serine => Pyruvate. L-Serine <=> Pyruvate + Ammonia (R00220, EC 4.3.1.19). Catalysed by threonine dehydratase: 118048186, 118048187.
2-Oxoglutarate <=> L-Glutamate. L-Alanine + 2-Oxoglutarate <=> Pyruvate + L-Glutamate (R00258, EC 2.6.1.2). Catalysed by alanine transaminase: 118037304, 118037900; glutamate--glyoxylate aminotransferase: 118037955, 118045367.
(S)-1-Pyrroline-5-carboxylate => L-Proline. L-Proline + NAD+ <=> (S)-1-Pyrroline-5-carboxylate + NADH + H+ (R01248, EC 1.5.1.2). Catalysed by pyrroline-5-carboxylate reductase: 118053049, 118053139.
O-Phospho-L-serine => L-Cysteine. O-Phospho-L-serine + Hydrogen sulfide <=> L-Cysteine + Orthophosphate (R07274, EC 2.5.1.47). Catalysed by cysteine synthase: 118050359, 118051379, 118051380, 118051382, 118051383, 118053301, 118053302, 118056884.
O-Acetyl-L-serine => S-Sulfo-L-cysteine. O-Acetyl-L-serine + Thiosulfate <=> S-Sulfo-L-cysteine + Acetate (R03132, EC 2.5.1.144). Catalysed by S-sulfo-L-cysteine synthase (O-acetyl-L-serine-dependent): 118027739.
L-Histidinol => L-Histidine. L-Histidinol + 2 NAD+ + H2O <=> L-Histidine + 2 NADH + 2 H+ (R01158, EC 1.1.1.23). Catalysed by histidinol dehydrogenase: 118029483, 118035898.
L-Leucine <=> 4-Methyl-2-oxopentanoate. L-Leucine + 2-Oxoglutarate <=> 4-Methyl-2-oxopentanoate + L-Glutamate (R01090, EC 2.6.1.42). Catalysed by branched-chain amino acid aminotransferase: 118031393, 118048628, 118059055, 118063362.

## Other genes on the map
118033501: glutamate synthase 1 [NADH], chloroplastic-like isoform X1 [K00264; EC 1.4.1.14]
118057296: glutamate synthase 1 [NADH], chloroplastic isoform X1 [K00264; EC 1.4.1.14]

This pathway is Biosynthesis of amino acids - Populus alba (white poplar).
KEGG pathway palz01230
Class: Pathway map

## Modules complete in this genome
Lysine biosynthesis, DAP aminotransferase pathway, aspartate => lysine (M00527)
Valine/isoleucine biosynthesis, pyruvate => valine / 2-oxobutanoate => isoleucine (M00019)
Serine biosynthesis, glycerate-3P => serine (M00020)
Cysteine biosynthesis, serine => cysteine (M00021)
Shikimate pathway, phosphoenolpyruvate + erythrose-4P => chorismate (M00022)
Tryptophan biosynthesis, chorismate => tryptophan (M00023)
Histidine biosynthesis, PRPP => histidine (M00026)
Ornithine biosynthesis, glutamate => ornithine (M00028)
Tyrosine biosynthesis, chorismate => arogenate => tyrosine (M00040)
Citrate cycle, first carbon oxidation, oxaloacetate => 2-oxoglutarate (M00010)
Glycolysis, core module involving three-carbon compounds (M00002)
PRPP biosynthesis, ribose-5P => PRPP (M00005)
Pentose phosphate pathway, non-oxidative phase, fructose-6P => ribose-5P (M00007)
Proline biosynthesis, glutamate => proline (M00015)
Methionine biosynthesis, aspartate => homoserine => methionine (M00017)
Threonine biosynthesis, aspartate => homoserine => threonine (M00018)
Isoleucine biosynthesis, threonine => 2-oxobutanoate => isoleucine (M00570)
Leucine biosynthesis, 2-oxoisovalerate => 2-oxoisocaproate (M00432)
Arginine biosynthesis, ornithine => arginine (M00844)
Phenylalanine biosynthesis, chorismate => arogenate => phenylalanine (M00910)
